Ponti (uditakankananonononono/mega27-02-virtual-cell): Transport
Organism: an organism or community that the file does not name
133 reactions and 60 genes.
The model file names no subsystems; reactions are grouped by the subsystem or pathway that their identifiers have in BiGG, VMH, KEGG or MetaCyc, so a group may be only a fragment of its pathway.

- 2-Phosphoglycolate [extracellular space] + H+ [extracellular space] ⇌ 2-Phosphoglycolate [cytosol] + H+ [cytosol]. 2 Phosphoglycolate transport inout via proton symport, no gene assigned.
- 3 AMP [extracellular space] + H+ [extracellular space] → 3 AMP [cytosol] + H+ [cytosol]. 3  AMP transport inout via proton symport, no gene assigned.
- 3 CMP [extracellular space] + H+ [extracellular space] → 3 CMP [cytosol] + H+ [cytosol]. 3  CMP transport in via proton symport, no gene assigned.
- 3 UMP [extracellular space] + H+ [extracellular space] → 3 UMP [cytosol] + H+ [cytosol]. 3  UMP transport in via proton symport, no gene assigned.
- N-Acetyl-D-mannosamine [extracellular space] + H+ [extracellular space] → N-Acetyl-D-mannosamine [cytosol] + H+ [cytosol]. N acetyl D mannosamine proton symport, no gene assigned.
- Ala-Gln [extracellular space] + ATP [cytosol] + H2O [cytosol] → ADP [cytosol] + Ala-Gln [cytosol] + H+ [cytosol] + Phosphate [cytosol]. Dipeptide transport via ABC system ala-gln, encoded by CA264_05275.
- L-alanylglycine [extracellular space] + ATP [cytosol] + H2O [cytosol] → ADP [cytosol] + L-alanylglycine [cytosol] + H+ [cytosol] + Phosphate [cytosol]. Dipeptide transport via ABC system ala-gly, encoded by CA264_05275.
- Ala-His [extracellular space] + ATP [cytosol] + H2O [cytosol] → ADP [cytosol] + Ala-His [cytosol] + H+ [cytosol] + Phosphate [cytosol]. Dipeptide transport via ABC system ala-his, encoded by CA264_05275.
- Ala-Leu [extracellular space] + ATP [cytosol] + H2O [cytosol] → ADP [cytosol] + Ala-Leu [cytosol] + H+ [cytosol] + Phosphate [cytosol]. Dipeptide transport via ABC system ala-leu, encoded by CA264_05275.
- Ala-L-Thr-L [extracellular space] + ATP [cytosol] + H2O [cytosol] → ADP [cytosol] + Ala-L-Thr-L [cytosol] + H+ [cytosol] + Phosphate [cytosol]. Dipeptide transport via ABC system ala-thr, encoded by CA264_05275.
- L-Alanine [extracellular space] + ATP [cytosol] + H2O [cytosol] → ADP [cytosol] + L-Alanine [cytosol] + H+ [cytosol] + Phosphate [cytosol]. L-alanine transport via ABC system, encoded by CA264_01670 or CA264_04395.
- AMP [extracellular space] + H+ [extracellular space] → AMP [cytosol] + H+ [cytosol]. AMP transport inout via proton symport, no gene assigned.
- L-Aspartate [extracellular space] + ATP [cytosol] + H2O [cytosol] → ADP [cytosol] + L-Aspartate [cytosol] + H+ [cytosol] + Phosphate [cytosol]. L-aspartate transport via ABC system (EC 3.6.3.21), encoded by CA264_01670 or CA264_04395 or CA264_06835.
- L-Aspartate [extracellular space] + H+ [extracellular space] → L-Aspartate [cytosol] + H+ [cytosol]. L aspartate reversible transport via proton symport, encoded by CA264_00335 or CA264_01055.
- ATP [cytosol] + Calcium [cytosol] + H2O [cytosol] → ADP [cytosol] + Calcium [extracellular space] + H+ [cytosol] + Phosphate [cytosol]. Calcium efflux  via ABC system (EC 3.6.3.8), encoded by CA264_07460.
- 2 Ferrocytochrome c C42H53FeN8O6S2 [cytosol] + Hydrogen peroxide [periplasm] → 2 Ferricytochrome c C42H52FeN8O6S2 [cytosol] + 2 H2O [periplasm]. Cytochrome c peroxidase, encoded by CA264_00715.
- ATP [cytosol] + Cadmium [cytosol] + H2O [cytosol] → ADP [cytosol] + Cadmium [extracellular space] + H+ [cytosol] + Phosphate [cytosol]. Cadmium transport out via ABC system (EC 3.6.3.3, 3.6.3.46), encoded by CA264_21080.
- Cadmium [cytosol] + H+ [extracellular space] + Potassium [extracellular space] → Cadmium [extracellular space] + H+ [cytosol] + Potassium [cytosol]. Cadminum transport out via antiport, encoded by CA264_02610.
- Potassium [extracellular space] ⇌ Potassium [cytosol]. Potassium transport via uniport (facilitated diffusion), encoded by CA264_05735 or CA264_13775.
- ATP [cytosol] + Cellobiose [extracellular space] + H2O [cytosol] → ADP [cytosol] + Cellobiose [cytosol] + H+ [cytosol] + Phosphate [cytosol]. Cellobiose transport via ATP transporter, encoded by CA264_04290.
- ATP [cytosol] + Choline sulfate [extracellular space] + H2O [cytosol] → ADP [cytosol] + Choline sulfate [cytosol] + H+ [cytosol] + Phosphate [cytosol]. Choline sulfate transport in via ABC system, encoded by CA264_13545.
- ATP [cytosol] + L-Carnitine [extracellular space] + H2O [cytosol] → ADP [cytosol] + L-Carnitine [cytosol] + H+ [cytosol] + Phosphate [cytosol]. L-carnitine transport via ABC system, encoded by CA264_13545.
- Chromate [cytosol] + H+ [extracellular space] → Chromate [extracellular space] + H+ [cytosol]. Chromate transport out via proton antiport, no gene assigned.
- Cytosine [extracellular space] + H+ [extracellular space] → Cytosine [cytosol] + H+ [cytosol]. Cytosine transport in via proton symport, no gene assigned.
- ATP [cytosol] + Crotonobetaine [extracellular space] + H2O [cytosol] → ADP [cytosol] + Crotonobetaine [cytosol] + H+ [cytosol] + Phosphate [cytosol]. Crotonobetaine transport in via ABC system, encoded by CA264_13360 or CA264_13545.
- ATP [cytosol] + L-Cysteine [extracellular space] + H2O [cytosol] → ADP [cytosol] + L-Cysteine [cytosol] + H+ [cytosol] + Phosphate [cytosol]. L-cysteine transport via ABC system (EC 3.6.3.21), encoded by CA264_01670 or CA264_04395.
- Cytidine [extracellular space] + H+ [extracellular space] → Cytidine [cytosol] + H+ [cytosol]. Cytidine transport in via proton symport, encoded by CA264_08105.
- Chloride [extracellular space] ⇌ Chloride [cytosol]. Major Facilitator(MFS) TCDB:2.A.1.14.6, encoded by CA264_04110 or CA264_17980.
- D-Alanine [extracellular space] + H+ [extracellular space] → D-Alanine [cytosol] + H+ [cytosol]. D-alanine transport via proton symport, encoded by CA264_03595.
- Dodecanoate (n-C12:0) [periplasm] + H+ [periplasm] → Dodecanoate (n-C12:0) [cytosol] + H+ [cytosol]. Dodecanoate transport via proton symport, encoded by CA264_20810.
- Dextrin [extracellular space] + H+ [extracellular space] → Dextrin [cytosol] + H+ [cytosol]. Dextrin transport in via proton symport, no gene assigned.
- Ala L asp L [extracellular space] + ATP [cytosol] + H2O [cytosol] → ADP [cytosol] + Ala L asp L [cytosol] + H+ [cytosol] + Phosphate [cytosol]. Dipeptide transport via ABC system  ala asp, encoded by CA264_05275 or (CA264_04290 and CA264_04295).
- ATP [cytosol] + Gly glu L [extracellular space] + H2O [cytosol] → ADP [cytosol] + Gly glu L [cytosol] + H+ [cytosol] + Phosphate [cytosol]. Dipeptide transport via ABC system  gly glu, encoded by CA264_05275 or (CA264_04290 and CA264_04295).
- ATP [cytosol] + H2O [cytosol] + Met L ala L C8H16N2O3S [extracellular space] → ADP [cytosol] + H+ [cytosol] + Met L ala L C8H16N2O3S [cytosol] + Phosphate [cytosol]. Dipeptide transport via ABC system  met ala, encoded by CA264_05275 or (CA264_04290 and CA264_04295).
- ATP [cytosol] + Gly asp L [extracellular space] + H2O [cytosol] → ADP [cytosol] + Gly asp L [cytosol] + H+ [cytosol] + Phosphate [cytosol]. Dipeptide transport via ABC system  gly asp, encoded by CA264_05275 or (CA264_04290 and CA264_04295).
- ATP [cytosol] + Gly pro L C7H12N2O3 [extracellular space] + H2O [cytosol] → ADP [cytosol] + Gly pro L C7H12N2O3 [cytosol] + H+ [cytosol] + Phosphate [cytosol]. Dipeptide transport via ABC system  gly pro L, encoded by CA264_05275 or (CA264_04290 and CA264_04295).
- ATP [cytosol] + Cys Gly [extracellular space] + H2O [cytosol] → ADP [cytosol] + Cys Gly [cytosol] + H+ [cytosol] + Phosphate [cytosol]. Dipeptide transport via ABC system  cgly, encoded by CA264_05275 or (CA264_04290 and CA264_04295).
- Ala L glu L [extracellular space] + ATP [cytosol] + H2O [cytosol] → ADP [cytosol] + Ala L glu L [cytosol] + H+ [cytosol] + Phosphate [cytosol]. Dipeptide transport via ABC system  ala glu, encoded by CA264_05275 or (CA264_04290 and CA264_04295).
- ATP [cytosol] + Gly asn L [extracellular space] + H2O [cytosol] → ADP [cytosol] + Gly asn L [cytosol] + H+ [cytosol] + Phosphate [cytosol]. Dipeptide transport via ABC system  gly asn, encoded by CA264_05275 or (CA264_04290 and CA264_04295).
- ATP [cytosol] + Fe2+ [extracellular space] + H2O [cytosol] → ADP [cytosol] + Fe2+ [cytosol] + H+ [cytosol] + Phosphate [cytosol]. Iron (II) transport via ABC system, encoded by CA264_15345 or CA264_15350 or (CA264_15120 and CA264_15350).
- ATP [cytosol] + Iron (Fe3+) [extracellular space] + H2O [cytosol] → ADP [cytosol] + Iron (Fe3+) [cytosol] + H+ [cytosol] + Phosphate [cytosol]. Iron (III) transport via ABC system (EC 3.6.3.30), encoded by CA264_08505 or CA264_18135.
- D-Fructose [extracellular space] + Phosphoenolpyruvate [cytosol] → D-Fructose 1-phosphate [cytosol] + Pyruvate [cytosol]. D-fructose transport via PEP:Pyr PTS, no gene assigned.
- Galactitol [extracellular space] + Phosphoenolpyruvate [cytosol] → Galactitol 1-phosphate [cytosol] + Pyruvate [cytosol]. Galactitol transport via PEP:Pyr PTS, no gene assigned.
- D-Galactose [extracellular space] + H+ [extracellular space] → D-Galactose [cytosol] + H+ [cytosol]. D galactose transport in via proton symport, encoded by CA264_09125.
- D Gluconate [extracellular space] + H+ [extracellular space] → D Gluconate [cytosol] + H+ [cytosol]. D gluconate transport via proton symport, no gene assigned.
- ATP [cytosol] + L-Glutamine [extracellular space] + H2O [cytosol] → ADP [cytosol] + L-Glutamine [cytosol] + H+ [cytosol] + Phosphate [cytosol]. L-glutamine transport via ABC system (EC 3.6.3.21), encoded by CA264_01670 or CA264_04395 or CA264_08100.
- ATP [cytosol] + Beta-1,3/1,4-glucan (Barley, n=6, Glc beta1->3,4 Glc) [extracellular space] + H2O [cytosol] → ADP [cytosol] + Beta-1,3/1,4-glucan (Barley, n=6, Glc beta1->3,4 Glc) [cytosol] + H+ [cytosol] + Phosphate [cytosol]. Glucan transport via ATP transporter, no gene assigned.
- ATP [cytosol] + Beta-1,3/1,4-glucan (Barley, n=4, Glc beta1->3,4 Glc) [extracellular space] + H2O [cytosol] → ADP [cytosol] + Beta-1,3/1,4-glucan (Barley, n=4, Glc beta1->3,4 Glc) [cytosol] + H+ [cytosol] + Phosphate [cytosol]. Glucan transport via ATP transporter, no gene assigned.
- ATP [cytosol] + L-Glutamate [extracellular space] + H2O [cytosol] → ADP [cytosol] + L-Glutamate [cytosol] + H+ [cytosol] + Phosphate [cytosol]. L-glutamate transport via ABC system (EC 3.6.3.21), encoded by CA264_01670 or CA264_04395 or CA264_06835.
- L-Glutamate [extracellular space] + H+ [extracellular space] → L-Glutamate [cytosol] + H+ [cytosol]. L glutamate transport via proton symport  reversible, encoded by CA264_00335 or CA264_01055.
- L-Glutamate [extracellular space] + Sodium [extracellular space] → L-Glutamate [cytosol] + Sodium [cytosol]. Na+/glutamate symport, encoded by CA264_00335 or CA264_01055.
- Glycerol 3-phosphate [extracellular space] + H+ [extracellular space] → Glycerol 3-phosphate [cytosol] + H+ [cytosol]. Glycerol 3 phosphate transport in via proton symport, encoded by CA264_11340.
- ATP [cytosol] + Glycine betaine [extracellular space] + H2O [cytosol] → ADP [cytosol] + Glycine betaine [cytosol] + H+ [cytosol] + Phosphate [cytosol]. Glycine betaine transport via ABC system, encoded by CA264_08100 or CA264_13360 or CA264_13545.
- Glycerol 3-phosphate [extracellular space] + Phosphate [cytosol] → Glycerol 3-phosphate [cytosol] + Phosphate [extracellular space]. Glycerol-3-phosphate : phosphate antiporter, encoded by CA264_11340.
- ATP [cytosol] + Gly-Cys [extracellular space] + H2O [cytosol] → ADP [cytosol] + Gly-Cys [cytosol] + Phosphate [cytosol]. Gly-Cys ABC transporters, encoded by CA264_05275.
- ATP [cytosol] + Gly-Gln [extracellular space] + H2O [cytosol] → ADP [cytosol] + Gly-Gln [cytosol] + H+ [cytosol] + Phosphate [cytosol]. Dipeptide transport via ABC system gly-gln, encoded by CA264_05275.
- ATP [cytosol] + Glycine-glycine-glutamine tripeptide [extracellular space] + H2O [cytosol] → ADP [cytosol] + Glycine-glycine-glutamine tripeptide [cytosol] + H+ [cytosol] + Phosphate [cytosol]. Tripeptide transport, encoded by CA264_05275.
- ATP [cytosol] + Gly-Leu [extracellular space] + H2O [cytosol] → ADP [cytosol] + Gly-Leu [cytosol] + Phosphate [cytosol]. Gly-Leu ABC transporters, encoded by CA264_05275.
- ATP [cytosol] + Gly-Met [extracellular space] + H2O [cytosol] → ADP [cytosol] + Gly-Met [cytosol] + H+ [cytosol] + Phosphate [cytosol]. Dipeptide transport via ABC system gly-met, encoded by CA264_05275.
- ATP [cytosol] + Gly-Phe [extracellular space] + H2O [cytosol] → ADP [cytosol] + Gly-Phe [cytosol] + Phosphate [cytosol]. Gly-Phe ABC transporters, encoded by CA264_05275.
- ATP [cytosol] + Gly-Tyr [extracellular space] + H2O [cytosol] → ADP [cytosol] + Gly-Tyr [cytosol] + Phosphate [cytosol]. Gly-Try ABC transporters, encoded by CA264_05275.
- GMP [extracellular space] + H+ [extracellular space] → GMP [cytosol] + H+ [cytosol]. GMP transport inout via proton symport, no gene assigned.
- ATP [cytosol] + Reduced glutathione [extracellular space] + H2O [cytosol] → ADP [cytosol] + Reduced glutathione [cytosol] + H+ [cytosol] + Phosphate [cytosol]. Glutathione transport, encoded by CA264_01670 or CA264_04395 or CA264_06835.
- Hydrogen sulfide [cytosol] ⇌ Hydrogen sulfide [extracellular space]. H2s transport (diffusion), spontaneous (no gene).
- ATP [cytosol] + H2O [cytosol] + Bicarbonate [extracellular space] → ADP [cytosol] + H+ [cytosol] + Bicarbonate [cytosol] + Phosphate [cytosol]. Bicarbonate transport via ABC, no gene assigned.
- ATP [cytosol] + H2O [cytosol] + Hexanesulfonate [extracellular space] → ADP [cytosol] + H+ [cytosol] + Hexanesulfonate [cytosol] + Phosphate [cytosol]. Hexanesulfonate transport via ABC system, no gene assigned.
- ATP [cytosol] + H2O [cytosol] + L-Histidine [extracellular space] → ADP [cytosol] + H+ [cytosol] + L-Histidine [cytosol] + Phosphate [cytosol]. L-histidine transport via ABC system (EC 3.6.3.21), encoded by CA264_01670 or CA264_04395.
- 4-Amino-5-hydroxymethyl-2-methylpyrimidine [extracellular space] + ATP [cytosol] + H2O [cytosol] → 4-Amino-5-hydroxymethyl-2-methylpyrimidine [cytosol] + ADP [cytosol] + H+ [cytosol] + Phosphate [cytosol]. Hydroxymethl pyrimidine phosphate ABC transport, encoded by CA264_04835.
- Sodium [extracellular space] + Succinate [extracellular space] → Sodium [cytosol] + Succinate [cytosol]. Na+/succinate symporter, encoded by CA264_02050.
- 4-Hydroxyphenylacetate [extracellular space] + H+ [extracellular space] → 4-Hydroxyphenylacetate [cytosol] + H+ [cytosol]. Ydroxyphenylacetate transport in via proton symporter, no gene assigned.
- ATP [cytosol] + H2O [cytosol] + L-Isoleucine [extracellular space] → ADP [cytosol] + H+ [cytosol] + L-Isoleucine [cytosol] + Phosphate [cytosol]. L-isoleucine transport via ABC system, encoded by CA264_01670 or CA264_04395.
- ATP [cytosol] + H2O [cytosol] + Potassium [extracellular space] → ADP [cytosol] + H+ [cytosol] + Potassium [cytosol] + Phosphate [cytosol]. Potassium ABC transporter (EC 3.6.3.10, 3.6.3.12), encoded by (CA264_09485 and CA264_09490) or (CA264_09485 and CA264_09490 and CA264_09495).
- ATP [cytosol] + H2O [cytosol] + L-Leucine [extracellular space] → ADP [cytosol] + H+ [cytosol] + L-Leucine [cytosol] + Phosphate [cytosol]. L-leucine transport via ABC system, encoded by CA264_01670 or CA264_04395.
- ATP [cytosol] + H2O [cytosol] + Laminaribiose [extracellular space] → ADP [cytosol] + H+ [cytosol] + Laminaribiose [cytosol] + Phosphate [cytosol]. Laminoribiose transport via ABC-transporter, no gene assigned.
- ATP [cytosol] + H2O [cytosol] + Lysine-glutamine-glycine tripeptide [extracellular space] → ADP [cytosol] + H+ [cytosol] + Lysine-glutamine-glycine tripeptide [cytosol] + Phosphate [cytosol]. Tripeptide transport, encoded by CA264_05275.
- L-Malate [extracellular space] + Sodium [extracellular space] → L-Malate [cytosol] + Sodium [cytosol]. Namalate symporter, encoded by CA264_02050.
- H+ [extracellular space] + D-Mannose 1-phosphate [extracellular space] ⇌ H+ [cytosol] + D-Mannose 1-phosphate [cytosol]. MAN1P transport inout via proton symport, no gene assigned.
- ATP [cytosol] + H2O [cytosol] + Mannobiose (beta-1,4) [extracellular space] → ADP [cytosol] + H+ [cytosol] + Mannobiose (beta-1,4) [cytosol] + Phosphate [cytosol]. Mannobiose transport via ABC transporter, encoded by CA264_04290.
- ATP [cytosol] + H2O [cytosol] + Mannotriose (beta-1,4) [extracellular space] → ADP [cytosol] + H+ [cytosol] + Mannotriose (beta-1,4) [cytosol] + Phosphate [cytosol]. Mannotriose transport via ABC transporter, encoded by CA264_04290.
- ATP [cytosol] + H2O [cytosol] + L methionine R oxide [extracellular space] → ADP [cytosol] + H+ [cytosol] + L methionine R oxide [cytosol] + Phosphate [cytosol]. L methionine R oxide transport via ABC system, encoded by CA264_04395 or CA264_08100.
- ATP [cytosol] + H2O [cytosol] + L Methionine S oxide [extracellular space] → ADP [cytosol] + H+ [cytosol] + L Methionine S oxide [cytosol] + Phosphate [cytosol]. L methionine S oxide transport via ABC system, encoded by CA264_04395 or CA264_08100.
- ATP [cytosol] + H2O [cytosol] + L-Methionine [extracellular space] → ADP [cytosol] + H+ [cytosol] + L-Methionine [cytosol] + Phosphate [cytosol]. L-methionine transport via ABC system, encoded by CA264_01670 or CA264_04395 or CA264_08100.
- Magnesium [cytosol] ⇌ Magnesium [extracellular space]. Magnesium transport in/out via permease (no H+), encoded by CA264_03855 or CA264_04200 or CA264_05095 or CA264_06155.
- ATP [cytosol] + H2O [cytosol] + Manganese [extracellular space] → ADP [cytosol] + H+ [cytosol] + Manganese [cytosol] + Phosphate [cytosol]. Manganese transport via ABC system (EC 3.6.3.35), encoded by CA264_06835 or CA264_18100.
- H+ [extracellular space] + Manganese [extracellular space] → H+ [cytosol] + Manganese [cytosol]. Manganese transport in via proton symport, encoded by CA264_06615.
- ATP [cytosol] + H2O [cytosol] + Molybdate [cytosol] → ADP [cytosol] + H+ [cytosol] + Molybdate [extracellular space] + Phosphate [cytosol]. T06232b (EC 3.6.3.29), no gene assigned.
- 4 H+ [cytosol] + Sodium [cytosol] + NADH [cytosol] + Ubiquinone-8 [cytosol] → 3 H+ [periplasm] + Sodium [periplasm] + NAD+ [cytosol] + Ubiquinol-8 [cytosol]. NADH: quinone oxidoreductas, NQR-type, encoded by CA264_18785.
- Potassium [periplasm] + Sodium [periplasm] → Potassium [cytosol] + Sodium [cytosol]. Potassium/sodium symport system (periplasm), encoded by CA264_01130.
- 2 H+ [extracellular space] + Sodium [cytosol] → 2 H+ [cytosol] + Sodium [extracellular space]. Sodium proton antiporter (H:NA is 2), encoded by (CA264_06305 and CA264_06315) or (CA264_06305 and CA264_06335).
- ATP [cytosol] + H2O [cytosol] + Nickel [extracellular space] → ADP [cytosol] + H+ [cytosol] + Nickel [cytosol] + Phosphate [cytosol]. Nickel transport via ABC system (EC 3.6.3.24), encoded by CA264_04295 or CA264_04395.
- H+ [extracellular space] + Phenylacetic acid [extracellular space] → H+ [cytosol] + Phenylacetic acid [cytosol]. PACt2r, no gene assigned.
- ATP [cytosol] + H2O [cytosol] + Phosphate [extracellular space] → ADP [cytosol] + H+ [cytosol] + 2 Phosphate [cytosol]. Phosphate transport via ABC system (EC 3.6.3.27), encoded by CA264_15195 or CA264_18730 or (CA264_18735 and CA264_18740).
- H2O [cytosol] + Sodium [cytosol] + Diphosphate [cytosol] → H+ [cytosol] + Sodium [extracellular space] + 2 Phosphate [cytosol]. Inorganic diphosphatase (sodium translocation), encoded by CA264_13390.
- ATP [cytosol] + H2O [cytosol] + Proline-histidine-glutamine tripeptide [extracellular space] → ADP [cytosol] + H+ [cytosol] + Phosphate [cytosol] + Proline-histidine-glutamine tripeptide [cytosol]. Tripeptide Opp3 transport, encoded by CA264_04290.
- ATP [cytosol] + H2O [cytosol] + L-Proline [extracellular space] → ADP [cytosol] + H+ [cytosol] + Phosphate [cytosol] + L-Proline [cytosol]. L-proline transport via ABC system, encoded by CA264_01670 or CA264_04395 or CA264_13360.
- ATP [cytosol] + H2O [cytosol] + L-Rhamnose [extracellular space] → ADP [cytosol] + H+ [cytosol] + Phosphate [cytosol] + L-Rhamnose [cytosol]. L-rhamnose transport (ATP-dependent), encoded by CA264_08505.
- ATP [cytosol] + H2O [cytosol] + Serine-glutamine-glycine tripeptide [extracellular space] → ADP [cytosol] + H+ [cytosol] + Phosphate [cytosol] + Serine-glutamine-glycine tripeptide [cytosol]. Tripeptide transport, encoded by CA264_04290 or CA264_05275.
- H+ [extracellular space] + Sulfate [extracellular space] → H+ [cytosol] + Sulfate [cytosol]. Sulfate transport in via proton symport, encoded by CA264_14595 or CA264_20700.
- Staphyloferrin A [cytosol] → Staphyloferrin A [extracellular space]. STFRNAt, encoded by CA264_20370.
- Sulfur [extracellular space] ⇌ Sulfur [cytosol]. Sulfur diffusion, spontaneous (no gene).
- H+ [extracellular space] + Thymidine [extracellular space] → H+ [cytosol] + Thymidine [cytosol]. Thymidine transport in via proton symport, encoded by CA264_08105.
- ATP [cytosol] + H2O [cytosol] + Thiamin [extracellular space] → ADP [cytosol] + H+ [cytosol] + Phosphate [cytosol] + Thiamin [cytosol]. Thiamine transport via ABC system, encoded by CA264_04835.
- H+ [extracellular space] + Thymine [extracellular space] → H+ [cytosol] + Thymine [cytosol]. Thymine transport inout via proton symport, no gene assigned.
- H+ [periplasm] + Tetradecanoate (n-C14:0) [periplasm] → H+ [cytosol] + Tetradecanoate (n-C14:0) [cytosol]. Tetradecanoate transport via proton symport, encoded by CA264_20810.
- H+ [extracellular space] + Tetracycline [cytosol] → H+ [cytosol] + Tetracycline [extracellular space]. Tetracyline/H+ Antiport, encoded by CA264_13490.
- ATP [cytosol] + H2O [cytosol] + L-Valine [extracellular space] → ADP [cytosol] + H+ [cytosol] + Phosphate [cytosol] + L-Valine [cytosol]. L-valine transport via ABC system, encoded by CA264_01670 or CA264_04395.
- ATP [cytosol] + H2O [cytosol] + Xylotriose [extracellular space] → ADP [cytosol] + H+ [cytosol] + Phosphate [cytosol] + Xylotriose [cytosol]. Xylotriose ABC transport, no gene assigned.
- ATP [cytosol] + H2O [cytosol] + Xylan (4 backbone units, 1 glcur side chain) [extracellular space] → ADP [cytosol] + H+ [cytosol] + Phosphate [cytosol] + Xylan (4 backbone units, 1 glcur side chain) [cytosol]. Oligo-xylan ABC transport, encoded by CA264_04290.
- ATP [cytosol] + H2O [cytosol] + Xylobiose [extracellular space] → ADP [cytosol] + H+ [cytosol] + Phosphate [cytosol] + Xylobiose [cytosol]. Xylobiose ABC transport, no gene assigned.
- ATP [cytosol] + H2O [cytosol] + D-Xylose [extracellular space] → ADP [cytosol] + H+ [cytosol] + Phosphate [cytosol] + D-Xylose [cytosol]. D-xylose transport via ABC system, encoded by CA264_04290.
- R Acetoin [extracellular space] + ATP [cytosol] + H2O [cytosol] → R Acetoin [cytosol] + ADP [cytosol] + H+ [cytosol] + Phosphate [cytosol]. Acetoin transport via ABC system, encoded by CA264_00165 or CA264_05675.
- R Acetoin [cytosol] + ATP [cytosol] + H2O [cytosol] → R Acetoin [extracellular space] + ADP [cytosol] + H+ [cytosol] + Phosphate [cytosol]. Acetoin efflux  via ABC system, encoded by CA264_05675.
- ATP [cytosol] + Choline [extracellular space] + H2O [cytosol] → ADP [cytosol] + Choline [cytosol] + H+ [cytosol] + Phosphate [cytosol]. Choline transport via ABC system, encoded by CA264_08100 or CA264_13545.
- ATP [cytosol] + Choline [cytosol] + H2O [cytosol] → ADP [cytosol] + Choline [extracellular space] + H+ [cytosol] + Phosphate [cytosol]. T00114b, no gene assigned.
- Co2+ [cytosol] ⇌ Co2+ [extracellular space]. Cobalt (Co+2) transport via diffusion (extracellular to cytoplasm), encoded by CA264_04200 or CA264_06155.
- ATP [cytosol] + Co2+ [extracellular space] + H2O [cytosol] → ADP [cytosol] + Co2+ [cytosol] + H+ [cytosol] + Phosphate [cytosol]. Cobalt transport via ABC system, encoded by CA264_01670.
- ATP [cytosol] + Copper [extracellular space] + H2O [cytosol] → ADP [cytosol] + Copper [cytosol] + H+ [cytosol] + Phosphate [cytosol]. Copper transport via ABC system (EC 3.6.3.4), encoded by CA264_21325.
- ATP [cytosol] + Copper [cytosol] + H2O [cytosol] → ADP [cytosol] + Copper [extracellular space] + H+ [cytosol] + Phosphate [cytosol]. Copper export via ATPase (EC 3.6.3.4), encoded by CA264_21325 or CA264_21560 or (CA264_21325 and CA264_21335).
- Fumarate [cytosol] + H+ [extracellular space] → Fumarate [extracellular space] + H+ [cytosol]. FUMt3, no gene assigned.
- Fumarate [extracellular space] + Sodium [extracellular space] → Fumarate [cytosol] + Sodium [cytosol]. Na+/fumarate symporter, encoded by CA264_02050.
- ATP [cytosol] + H2O [cytosol] + D-Methionine [extracellular space] → ADP [cytosol] + H+ [cytosol] + D-Methionine [cytosol] + Phosphate [cytosol]. D-methionine transport via ABC system, encoded by CA264_04395 or CA264_08100.
- H+ [extracellular space] + D-Methionine [cytosol] → H+ [cytosol] + D-Methionine [extracellular space]. Methionine antiporter, encoded by CA264_08660.
- H+ [extracellular space] + Potassium [extracellular space] + Zinc [cytosol] → H+ [cytosol] + Potassium [cytosol] + Zinc [extracellular space]. Zinc transport out via antiport, encoded by CA264_02610.
- ATP [cytosol] + H2O [cytosol] + Zinc [extracellular space] → ADP [cytosol] + H+ [cytosol] + Phosphate [cytosol] + Zinc [cytosol]. Zinc transport via ABC system (EC 3.6.3.5), encoded by CA264_08505 or CA264_18135 or CA264_21080.
Boundary reactions, extracellular space, both ways: Guanosine 3 phosphate; L Arabinitol; Coenzyme A; 1-deoxy-D-xylulose.
Boundary reactions, cytosol, both ways: R R 2 3 Butanediol; Benzaldehyde; Indole 3 acetaldehyde.
Boundary reactions, extracellular space, leaves the system: Pimelate; Folate.